Path2Models BMID000000141886: Lipopolysaccharide biosynthesis
Organism: Streptosporangium roseum (strain ATCC 12428 / DSM 43021 / JCM 3005 / NI 9100)
3 reactions and 3 genes.
The model assigns no subsystems; reactions are grouped by the KEGG pathway of their KEGG reaction, so a group may be only a fragment of its pathway. Arrows are two-way because the pipeline did not curate directions.

1. D-glycero-beta-D-manno-heptose-7-phosphate aldose-ketose-isomerase (MNXR4759_i), EC 5.3.1.28
   sedoheptulose 7-phosphate(2-) <=> D-glycero-beta-D-manno-heptose 7-phosphate  (intracellular)
   Genes: Sros_3810 or Sros_3812

2. R05146 (MNXR37169_i), EC 2.3.1.-
   (KDO)2-(lauroyl)-lipid IVA + holo-[acyl-carrier protein] <=> a dodecanoyl-[acp] + (KDO)2-lipid IVA  (intracellular)
   Genes: Sros_6125

3. D-glycero-alpha-D-manno-heptose 7-phosphate aldose-ketose-isomerase (MNXR19003_i), EC 5.3.1.28
   sedoheptulose 7-phosphate(2-) <=> D-glycero-alpha-D-manno-heptose 7-phosphate  (intracellular)
   Genes: Sros_3810 or Sros_3812